blankName (saracardoso/Metabolic_Models): Drug metabolism (part 4 of 4)
Organism: Homo sapiens
572 reactions and 55 genes.

- cerivastatin-M24 [endoplasmic reticulum] -> cerivastatin-M24 [cytosol]. CRVSM24itr, no gene assigned. Closed in the default model.
- ATP [cytosol] + H2O [cytosol] + cerivastatin-M24 [cytosol] -> ADP [cytosol] + H+ [cytosol] + Pi [cytosol] + cerivastatin-M24 [extracellular]. efflux of cerivastatin-M24 into bile, encoded by ABCG2. Closed in the default model.
- cerivastatin-M24 [cytosol] -> cerivastatin-M24 [extracellular]. exit of cerivastatin-M24 into hepatic vein, no gene assigned. PMID 10976657. Closed in the default model.
- cerivastatin-M1 [cytosol] -> cerivastatin-M1 [extracellular]. exit of cerivastatin-M1 into hepatic vein, no gene assigned. PMID 10976657. Closed in the default model.
- 2 H+ + NADPH + O2 + SAH + cerivastatin-M23 -> H2O2 + NADP+ + SAM + cerivastatin-M24 in the endoplasmic reticulum. demethylation of cerivastatin-M23 to M24 in hepatocytes (EC 1.14.14.1, 1.14.13.-), encoded by CYP2C8 or CYP3A4. PMID 10976657, 12433802, 9172950, 10976657, 20739906, 9804052, 11129127. Closed in the default model.
- ATP [cytosol] + H2O [cytosol] + cerivastatin [extracellular] -> ADP [cytosol] + H+ [cytosol] + Pi [cytosol] + cerivastatin [cytosol]. cerivastatin uptake by hepatocytes by active transport, no gene assigned. PMID 10976657. Closed in the default model.
- ATP [cytosol] + H2O [cytosol] + cerivastatin [cytosol] -> ADP [cytosol] + H+ [cytosol] + Pi [cytosol] + cerivastatin [extracellular]. efflux of cerivastatin by P-gp or BCRP from the enterocytes into lumen (EC 3.6.3.44), encoded by ABCB1 or ABCG2. PMID 20103563. Closed in the default model.
- cerivastatin [extracellular] -> cerivastatin [cytosol]. cerivastatin uptake by enterocytes, no gene assigned. PMID 10976657. Closed in the default model.
- cerivastatin [cytosol] -> cerivastatin [endoplasmic reticulum]. CRVSitr, no gene assigned. Closed in the default model.
- 2 H+ + NADPH + O2 + SAH + cerivastatin -> H2O2 + NADP+ + SAM + cerivastatin-M1 in the endoplasmic reticulum. demethylation of cerivastatin to M1 in hepatocytes (EC 1.14.14.1, 1.14.13.-), encoded by CYP2C8 or CYP3A4. PMID 12433802, 9172950, 10976657, 20739906, 9804052, 11129127. Closed in the default model.
- UDP-glucuronate + cerivastatin-M1 -> H+ + UDP + cerivastatin-M1-glucuronide in the endoplasmic reticulum. glucuronidation of cerivastatin-M1 (EC 2.4.1.17), encoded by UGT1A1 or UGT1A3. PMID 9172950, 11950779, 15801541. Closed in the default model.
- H2O + cerivastatin-M1-glucuronide -> glucuronate + cerivastatin-M1 in the endoplasmic reticulum. beta-glucuronidase of cerivastatin-M1-glucuronide to M1 form (EC 3.2.1.31), encoded by GUSB. PMID 9172950, 11950779, 15801541. Closed in the default model.
- SAM + cerivastatin-M1-glucuronide -> glucuronate + H+ + SAH + cerivastatin-M22 in the endoplasmic reticulum. spontaneous conversion of glucuronide to cerivastatin-M22 in hepatocytes, no gene assigned. PMID 9172950, 11950779, 15801541. Closed in the default model.
- cerivastatin-M22 [endoplasmic reticulum] -> cerivastatin-M22 [cytosol]. CRVSM22itr, no gene assigned. Closed in the default model.
- H+ + H2O + SAH + cerivastatin-M22 -> SAM + cerivastatin-M1 in the cytosol. de-lactonization of cerivastatin-M22 to cerivastatin-M1 in hepatocytes, no gene assigned. PMID 9172950, 11950779, 15801541. Closed in the default model.
- ATP [cytosol] + H2O [cytosol] + cerivastatin-M1 [cytosol] -> ADP [cytosol] + H+ [cytosol] + Pi [cytosol] + cerivastatin-M1 [extracellular]. efflux of cerivastatin-M1 into bile, encoded by ABCG2. Closed in the default model.
- H+ + NADPH + O2 + cerivastatin -> H2O + NADP+ + cerivastatin-M23 in the endoplasmic reticulum. hydroxylation of cerivastatin to M23 in hepatocytes (EC 1.14.14.1), encoded by CYP2C8. PMID 12433802, 9172950, 10976657, 20739906, 9804052, 11129127. Closed in the default model.
- UDP-glucuronate + cerivastatin-M23 -> H+ + UDP + cerivastatin-M23-glucuronide in the endoplasmic reticulum. glucuronidation of cerivastatin-M23 (EC 2.4.1.17), encoded by UGT1A1 or UGT1A3. PMID 9172950, 11950779, 15801541. Closed in the default model.
- H2O + cerivastatin-M23-glucuronide -> glucuronate + cerivastatin-M23 in the endoplasmic reticulum. beta-glucuronidase of cerivastatin-M23-glucuronide to M23 form (EC 3.2.1.31), encoded by GUSB. PMID 9172950, 11950779, 15801541. Closed in the default model.
- SAM + cerivastatin-M23-glucuronide -> glucuronate + H+ + SAH + cerivastatin-M31 in the endoplasmic reticulum. spontaneous conversion of glucuronide to cerivastatin-M31 in hepatocytes, no gene assigned. PMID 9172950, 11950779, 15801541. Closed in the default model.
- HCO3- [cytosol] + cerivastatin [extracellular] -> HCO3- [extracellular] + cerivastatin [cytosol]. cerivastatin uptake by hepatocytes, encoded by SLCO1B1. Closed in the default model.
- cyclosporine [extracellular] <-> cyclosporine [cytosol]. uptake of cyclosporine by the enterocytes, no gene assigned. PMID 1540489.
- ATP [cytosol] + H2O [cytosol] + cyclosporine [cytosol] -> ADP [cytosol] + H+ [cytosol] + Pi [cytosol] + cyclosporine [extracellular]. efflux of cyclosporine by P-gp from the enterocytes into lumen (EC 3.6.3.44), encoded by ABCB1. PMID 20103563.
- cyclosporine [cytosol] -> cyclosporine [endoplasmic reticulum]. CSAitr, no gene assigned. Closed in the default model.
- CoA + H2O + NAD+ + fluvastatin -> acetyl-CoA + H+ + H2O2 + NADH + deoxy-fluvastatin-dinor in the peroxisome. formation of deoxy-fluvastatin-dinor (EC 1.3.3.6, 4.2.1.17, 1.1.1.35, 2.3.1.16), encoded by ACAA1 or EHHADH or HSD17B4 or ACOX1. PMID 9804052, 8104114. Closed in the default model.
- 4 H+ + NADPH + O2 + 3 SAH + fluvastatin -> H2O2 + NADP+ + 3 SAM + N-desisopropyl-fluvastatin in the endoplasmic reticulum. oxidation of fluvastatin to N-desisopropyl-fluvastatin in hepatocytes (EC 1.14.13.-), encoded by CYP2C9. PMID 10064574, 11368292, 8104114, 9804052. Closed in the default model.
- ATP [cytosol] + H2O [cytosol] + dehydro-gliclazide [cytosol] -> ADP [cytosol] + H+ [cytosol] + Pi [cytosol] + dehydro-gliclazide [extracellular]. excretion of dehydro-gliclazide into bile, no gene assigned. PMID 1794262. Closed in the default model.
- NADP+ + Gliclazide -> H+ + NADPH + dehydro-gliclazide in the cytosol. dehydrogenation of gliclazide to dehydro-gliclazide in hepatocytes, no gene assigned. PMID 8825191. Closed in the default model.
- dehydro-gliclazide [cytosol] -> dehydro-gliclazide [extracellular]. excretion of dehydro-gliclazide into hepatic vein, no gene assigned. PMID 8825191. Closed in the default model.
- 6 H+ + NADPH + 5 SAH + pravastatin -> 2 H2O + NADP+ + 5 SAM + desacyl dehydro-pravastatin in the endoplasmic reticulum. oxidation of pravastatin to desacyl pravastatin in hepatocytes (EC 1.14.13.-), encoded by CYP3A4. PMID 9929499, 1680649, 9804052, 11192474.
- desacyl dehydro-pravastatin [endoplasmic reticulum] <-> desacyl dehydro-pravastatin [cytosol]. DSPVSitr, no gene assigned.
- ATP [cytosol] + H2O [cytosol] + desacyl dehydro-pravastatin [cytosol] -> ADP [cytosol] + H+ [cytosol] + Pi [cytosol] + desacyl dehydro-pravastatin [extracellular]. efflux of desacyl dehydro-pravastatin into bile, encoded by ABCC2 or ABCB11 or ABCG2. PMID 16714062, 17177112. Closed in the default model.
- desacyl dehydro-pravastatin [cytosol] <-> desacyl dehydro-pravastatin [extracellular]. exit of desacyl dehydro-pravastatin into hepatic vein, no gene assigned. PMID 1680649, 11192473, 9804052, 16714062, 18563955.
- 3 H+ + O2 + 3 SAH + Tacrolimus -> 3 SAM + 31-O-Desmethyl,19-Hydroxy,37, 39-Epoxy-tacrolimus in the endoplasmic reticulum. formation of epoxy derivative of tacrolimus in hepatocytes, no gene assigned. PMID 12190331, 7536652, 17965516, 16501005. Closed in the default model.
- UDP-glucuronate + fluvastatin -> H+ + UDP + fluvstatin-glucuronide in the endoplasmic reticulum. glucuronidation of fluvastatin, no gene assigned. PMID 15801541, 11950779, 8104114. Closed in the default model.
- fluvstatin-glucuronide -> glucuronate + trans-lactone-fluvastatin in the endoplasmic reticulum. spontaneous conversion of glucuronide to trans-lactone-fluvastatin in hepatocytes, no gene assigned. PMID 15801541, 11950779, 8104114. Closed in the default model.
- H2O + trans-lactone-fluvastatin -> fluvastatin in the endoplasmic reticulum. hydrolysis of lactone to fluvastatin in hepatocytes, no gene assigned. PMID 15801541, 11950779, 8104114. Closed in the default model.
- trans-lactone-fluvastatin [endoplasmic reticulum] -> trans-lactone-fluvastatin [cytosol]. TLACFVSitr, no gene assigned. Closed in the default model.
- trans-lactone-fluvastatin [cytosol] -> trans-lactone-fluvastatin [extracellular]. exit of trans-lactone-fluvastatin into hepatic vein for excretion in urine, no gene assigned. PMID 8104114, 11368292. Closed in the default model.
- ATP [cytosol] + H2O [cytosol] + fluvastatin [cytosol] -> ADP [cytosol] + H+ [cytosol] + Pi [cytosol] + fluvastatin [extracellular]. efflux of fluvastatin into bile for excretion into faeces, no gene assigned. Closed in the default model.
- HCO3- [cytosol] + fluvastatin [extracellular] -> HCO3- [extracellular] + fluvastatin [cytosol]. uptake of fluvastatin by enterocytes, encoded by SLCO2B1. Closed in the default model.
- fluvastatin [cytosol] -> fluvastatin [extracellular]. efflux of fluvastatin from enterocytes into portal blood, no gene assigned. PMID 11368292. Closed in the default model.
- fluvastatin -> threo-isomer of fluvastain in the cytosol. threo isomer formation of fluvastatin, no gene assigned. PMID 8104114. Closed in the default model.
- threo-isomer of fluvastain [cytosol] -> threo-isomer of fluvastain [extracellular]. exit of threo-isomer of fluvastain into hepatic vein for excretion in urine, no gene assigned. PMID 8104114, 11368292. Closed in the default model.
- fluvastatin [cytosol] -> fluvastatin [peroxisome]. FVSitx, no gene assigned. Closed in the default model.
- ATP + CoA + fluvastatin -> AMP + PPi + fluvastatin-CoA form in the cytosol. FVSCOAhc, no gene assigned. Closed in the default model.
- fluvastatin-CoA form [cytosol] -> fluvastatin-CoA form [peroxisome]. FVSCOAitx, no gene assigned. Closed in the default model.
- 4 CoA + 2 H2O + 4 NAD+ + NADPH + 2 O2 + fluvastatin-CoA form -> 4 acetyl-CoA + 3 H+ + 2 H2O2 + 4 NADH + NADP+ + des-isoproylpropionic-acid-fluvastatin-CoA in the peroxisome. beta oxidation (4 cycles) & CYP oxidation of fluvastatin-CoA to des-isoproylpropionic-acid-fluvastatin-CoA in hepatocytes (EC 1.3.3.6, 4.2.1.17, 1.1.1.35, 2.3.1.16, 1.14.13.-), encoded by ACAA1 or EHHADH or HSD17B4 or CYP2C9 or ACOX1. PMID 9804052, 8104114. Closed in the default model.
- des-isoproylpropionic-acid-fluvastatin-CoA [peroxisome] -> des-isoproylpropionic-acid-fluvastatin-CoA [cytosol]. PROFVSCOAitx, no gene assigned. Closed in the default model.
- H2O + 2 SAM + des-isoproylpropionic-acid-fluvastatin-CoA -> CoA + 2 H+ + 2 SAH + des-isoproylpropionic-acid-fluvastatin in the cytosol. thioesterase/ hydrolase for release of des-isoproylpropionic-acid-fluvastatin in hepatocytes, no gene assigned. PMID 9804052, 8104114. Closed in the default model.
- des-isoproylpropionic-acid-fluvastatin [cytosol] -> des-isoproylpropionic-acid-fluvastatin [extracellular]. exit of des-isoproylpropionic-acid-fluvastatin into hepatic vein, no gene assigned. PMID 8104114, 11368292. Closed in the default model.
- fluvastatin [cytosol] -> fluvastatin [endoplasmic reticulum]. FVSitr, no gene assigned. Closed in the default model.
- ATP [cytosol] + H2O [cytosol] + Gliclazide [cytosol] -> ADP [cytosol] + H+ [cytosol] + Pi [cytosol] + Gliclazide [extracellular]. excretion of gliclazide into bile, no gene assigned. PMID 1794262. Closed in the default model.
- Gliclazide [extracellular] -> Gliclazide [cytosol]. uptake of gliclazide into enterocytes, no gene assigned. PMID 18844675, 1794262. Closed in the default model.
- Gliclazide [cytosol] -> Gliclazide [endoplasmic reticulum]. GLZitr, no gene assigned. Closed in the default model.
- H+ + NADPH + O2 + Gliclazide -> H2O + NADP+ + Methyl-hydroxy-gliclazide in the endoplasmic reticulum. oxidation of gliclazide to methyl-hydroxy-gliclazide in hepatocytes (EC 1.14.13.-, 1.14.14.1), encoded by CYP2C18 or CYP2C9 or CYP2C19. PMID 18204476, 1794262, 17517049, 8825191, 3984386. Closed in the default model.
- Methyl-hydroxy-gliclazide [endoplasmic reticulum] -> Methyl-hydroxy-gliclazide [cytosol]. MHGLZitr, no gene assigned. Closed in the default model.
- ATP [cytosol] + H2O [cytosol] + Methyl-hydroxy-gliclazide [cytosol] -> ADP [cytosol] + H+ [cytosol] + Pi [cytosol] + Methyl-hydroxy-gliclazide [extracellular]. excretion of Methyl-hydroxy-gliclazide into bile, no gene assigned. PMID 1794262. Closed in the default model.
- Methyl-hydroxy-gliclazide [cytosol] -> Methyl-hydroxy-gliclazide [extracellular]. excretion of Methyl-hydroxy-gliclazide into hepatic vein, no gene assigned. PMID 8825191. Closed in the default model.
- O2 + Losartan -> H+ + H2O + Losartan-E3174/ losartan-M6 in the endoplasmic reticulum. oxidation of losartan to active metabolite EXP3174 (M6) in hepatocytes (EC 1.14.13.-), encoded by CYP2C9 or CYP3A4. PMID 16029066, 7736913, 1352222, 8529329, 7736926, 11408373. Closed in the default model.
- UDP-glucuronate + Losartan-E3174/ losartan-M6 -> UDP + Losartan-M4 (glucuronide derivative) in the endoplasmic reticulum. glucuronidation of losartan-M6 to losartan-M4 in hepatocytes, no gene assigned. PMID 16029066, 1352222, 18378273. Closed in the default model.
- Losartan-E3174/ losartan-M6 [endoplasmic reticulum] -> Losartan-E3174/ losartan-M6 [cytosol]. LST4EXPitr, no gene assigned. Closed in the default model.
- chloride [cytosol] + Losartan-E3174/ losartan-M6 [extracellular] -> chloride [extracellular] + Losartan-E3174/ losartan-M6 [cytosol]. uptake of Losartan-E3174 into hepatocytes, no gene assigned. PMID 12024214. Closed in the default model.
- chloride [cytosol] + Losartan [extracellular] <-> chloride [extracellular] + Losartan [cytosol]. uptake of losartan via antiport into enterocytes, no gene assigned. PMID 12024214.
- chloride [extracellular] + Torasemide-M1 [cytosol] -> chloride [cytosol] + Torasemide-M1 [extracellular]. efflux of Torasemide-M1 into hepatic vein, no gene assigned. PMID 9474471. Closed in the default model.
- chloride [cytosol] + Losartan-N2-glucuronide / Losartan-M7 [extracellular] -> chloride [extracellular] + Losartan-N2-glucuronide / Losartan-M7 [cytosol]. uptake of Losartan-N2-glucuronide / Losartan-M7 into hepatocytes, no gene assigned. PMID 12024214. Closed in the default model.
- chloride [extracellular] + Torasemide-M3 [cytosol] -> chloride [cytosol] + Torasemide-M3 [extracellular]. efflux of Torasemide-M3 into hepatic vein, no gene assigned. PMID 9474471. Closed in the default model.
- chloride [extracellular] + Torasemide-M5 [cytosol] -> chloride [cytosol] + Torasemide-M5 [extracellular]. efflux of Torasemide-M5 into hepatic vein, no gene assigned. PMID 9474471. Closed in the default model.
- chloride [extracellular] + Torasemide [cytosol] -> chloride [cytosol] + Torasemide [extracellular]. efflux of Torasemide into hepatic vein, no gene assigned. PMID 9474471. Closed in the default model.
- HCO3- [cytosol] + Torasemide [extracellular] -> HCO3- [extracellular] + Torasemide [cytosol]. uptake of torasemide into enterocytes via antiport, no gene assigned. Closed in the default model.
- Torasemide [cytosol] -> Torasemide [endoplasmic reticulum]. TMDitr, no gene assigned. Closed in the default model.
- H+ + NADPH + O2 + Torasemide -> H2O + NADP+ + Torasemide-M1 in the endoplasmic reticulum. tolyl methylhydroxylation of torasemide in hepatocytes (EC 1.14.13.-), encoded by CYP2C9. PMID 7891318, 9474471, 15592327, 16969365, 19442083. Closed in the default model.
- O2 + Torasemide-M1 -> H+ + H2O + Torasemide-M5 in the endoplasmic reticulum. oxidation of torasemide-M1 to M5 in hepatocytes (EC 1.14.13.-), encoded by CYP2C9. PMID 7891318, 9474471, 15592327, 16969365, 19442083. Closed in the default model.
- Torasemide-M1 [endoplasmic reticulum] -> Torasemide-M1 [cytosol]. TMDM1itr, no gene assigned. Closed in the default model.
- H+ + NADPH + O2 + Torasemide -> H2O + NADP+ + Torasemide-M3 in the endoplasmic reticulum. hydroxylation of torasemide to torasemide-M3 in hepatocytes, no gene assigned. PMID 7891318, 9474471, 15592327, 16969365, 19442083. Closed in the default model.
- AKG [cytosol] + Na+ [extracellular] + Torasemide [extracellular] -> AKG [extracellular] + Na+ [cytosol] + Torasemide [cytosol]. uptake of torasemide into hepatocytes via OAT1, encoded by SLC22A6. PMID 15039295, 16934049, 15592327, 10919840. Closed in the default model.
- Torasemide [extracellular] -> Torasemide [cytosol]. uptake of torasemide into enterocytes via diffusion, no gene assigned. Closed in the default model.
- ATP [cytosol] + H2O [cytosol] + Losartan [cytosol] -> ADP [cytosol] + H+ [cytosol] + Pi [cytosol] + Losartan [extracellular]. efflux of losartan by P-gp from the enterocytes into lumen (EC 3.6.3.44), encoded by ABCB1. PMID 20103563.
- Losartan [extracellular] -> Losartan [cytosol]. uptake of losartan via diffusion into enterocytes, no gene assigned. PMID 10725273, 18824524. Closed in the default model.
- Losartan [cytosol] -> Losartan [endoplasmic reticulum]. LSTNitr, no gene assigned. Closed in the default model.
- UDP-glucuronate + Losartan -> UDP + Losartan-N1-glucuronide in the endoplasmic reticulum. formation of losartan-N1-glucuronide in hepatocytes (EC 2.4.1.17), encoded by UGT1A10. PMID 18378273. Closed in the default model.
- H+ + NADPH + O2 + Losartan -> H2O + NADP+ + Losartan-M1 in the endoplasmic reticulum. oxidation of losartan to Losartan-M1 in hepatocytes (EC 1.14.13.-), encoded by CYP2C9 or CYP3A4. PMID 16029066, 1352222, 18378273. Closed in the default model.
- H+ + NADPH + O2 + Losartan -> H2O + NADP+ + Losartan-M2 in the endoplasmic reticulum. oxidation of losartan to Losartan-M2 in hepatocytes (EC 1.14.13.-), encoded by CYP2C9 or CYP3A4. PMID 16029066, 1352222, 18378273. Closed in the default model.
- H+ + NADPH + O2 + Losartan -> H2O + NADP+ + Losartan-M5 in the endoplasmic reticulum. oxidation of losartan to Losartan-M5 in hepatocytes (EC 1.14.13.-), encoded by CYP2C9 or CYP3A4. PMID 16029066, 1352222, 18378273. Closed in the default model.
- UDP-glucuronate + Losartan -> UDP + Losartan-N2-glucuronide / Losartan-M7 in the endoplasmic reticulum. glucuronidation of losartan to losartan-M7/Losartan-N2-glucuronide in hepatocytes (EC 2.4.1.17), encoded by UGT2B7 or UGT2B17 or UGT1A9 or UGT1A1 or UGT1A8 or UGT1A10 or UGT1A3 or UGT1A7 or UGT1A4. PMID 16029066, 1352222, 18378273. Closed in the default model.
- Losartan-N2-glucuronide / Losartan-M7 [endoplasmic reticulum] -> Losartan-N2-glucuronide / Losartan-M7 [cytosol]. LSTNM7itr, no gene assigned. Closed in the default model.
- ATP + lovastatin-hydroxyacid form -> AMP + PPi + lovastatin lactone form in the cytosol. reconversion of open acid form to lactone form of lovastatin, no gene assigned. PMID 11560866, 7905377, 11950779. Closed in the default model.
- H2O + lovastatin lactone form -> H+ + lovastatin-hydroxyacid form in the cytosol. conversion of pro-durg lovastatin to active hydroxyacid form in hepatocytes (EC 3.1.1.2), encoded by PON3. PMID 9929499, 15772423, 1929403.
- ATP [cytosol] + H2O [cytosol] + lovastatin-hydroxyacid form [cytosol] -> ADP [cytosol] + H+ [cytosol] + Pi [cytosol] + lovastatin-hydroxyacid form [extracellular]. efflux of lovastatin acid by P-gp from the enterocytes into lumen (EC 3.6.3.44), encoded by ABCB1. PMID 20103563.
- lovastatin-hydroxyacid form [cytosol] -> lovastatin-hydroxyacid form [endoplasmic reticulum]. LVSTACIDitr, no gene assigned. Closed in the default model.
- H+ + NADPH + O2 + lovastatin-hydroxyacid form -> H2O + NADP+ + 6'-beta-hydroxy-lovastatin-acid form in the endoplasmic reticulum. hydroxylation of lovastatin-hydroxyacid form to 6-beta-hydroxy-lovastatin-acid form (EC 1.14.13.-, 1.14.14.1), encoded by CYP3A5 or CYP2C8 or CYP3A4. PMID 15998357. Closed in the default model.
- 6'-beta-hydroxy-lovastatin-acid form [endoplasmic reticulum] -> 6'-beta-hydroxy-lovastatin-acid form [cytosol]. 6HLVSTACIDitr, no gene assigned. Closed in the default model.
- H+ + NADPH + O2 + lovastatin-hydroxyacid form -> 2 H2O + NADP+ + 6'-exomethylene-lovastatin-acid form in the endoplasmic reticulum. hydroxylation of lovastatin-hydroxyacid form to 6-beta-hydroxy-lovastatin-acid form (EC 1.14.13.-, 1.14.14.1), encoded by CYP3A5 or CYP2C8 or CYP3A4. PMID 15998357. Closed in the default model.
- 6'-exomethylene-lovastatin-acid form [endoplasmic reticulum] -> 6'-exomethylene-lovastatin-acid form [cytosol]. 6MELVACIDitr, no gene assigned. Closed in the default model.
- ATP [cytosol] + H2O [cytosol] + lovastatin lactone form [cytosol] -> ADP [cytosol] + H+ [cytosol] + Pi [cytosol] + lovastatin lactone form [extracellular]. efflux of lovastatin lactone by P-gp from the enterocytes into lumen (EC 3.6.3.44), encoded by ABCB1. PMID 20103563.
- lovastatin lactone form [extracellular] <-> lovastatin lactone form [cytosol]. uptake of lovastatin by enterocytes, no gene assigned. PMID 16714062.
- lovastatin lactone form [cytosol] -> lovastatin lactone form [endoplasmic reticulum]. LVSTitr, no gene assigned. Closed in the default model.
- H+ + NADPH + O2 + lovastatin lactone form -> H2O + NADP+ + 3''-hydroxy-lovastatin lactone form in the endoplasmic reticulum. oxidation of lovastatin to 3-hydroxy-lovastatin in hepatocytes (EC 1.14.13.-, 1.14.14.1), encoded by CYP3A5 or CYP2C8 or CYP3A4. PMID 1929403, 15998357, 11029845. Closed in the default model.
- 3''-hydroxy-lovastatin lactone form [endoplasmic reticulum] -> 3''-hydroxy-lovastatin lactone form [cytosol]. 3HLVSTitr, no gene assigned. Closed in the default model.
- H+ + NADPH + O2 + lovastatin lactone form -> H2O + NADP+ + 6'-beta-hydroxy-lovastatin lactone form in the endoplasmic reticulum. oxidation of lovastatin to 6-beta-hydroxy-lovastatin in hepatocytes (EC 1.14.13.-, 1.14.14.1), encoded by CYP3A5 or CYP2C8 or CYP3A4. PMID 1929403, 15998357, 11029845. Closed in the default model.
- 6'-beta-hydroxy-lovastatin lactone form [endoplasmic reticulum] -> 6'-beta-hydroxy-lovastatin lactone form [cytosol]. 6HLVSTitr, no gene assigned. Closed in the default model.
- H+ + NADPH + O2 + lovastatin lactone form -> 2 H2O + NADP+ + 6'-exomethylene-lovastatin lactone form in the endoplasmic reticulum. oxidation of lovastatin to 6-exomethylene-lovastatin in hepatocytes (EC 1.14.13.-, 1.14.14.1), encoded by CYP3A5 or CYP2C8 or CYP3A4. PMID 1929403, 15998357, 11029845. Closed in the default model.
- 6'-exomethylene-lovastatin lactone form [endoplasmic reticulum] -> 6'-exomethylene-lovastatin lactone form [cytosol]. 6MELVSTitr, no gene assigned. Closed in the default model.
- Midazolam-glucuronide [cytosol] -> Midazolam-glucuronide [extracellular]. efflux of midazolam-glucuronide into hepatic vein, no gene assigned. PMID 18256203, 7199324. Closed in the default model.
- Midazolam [extracellular] <-> Midazolam [cytosol]. uptake of midazolam by enterocytes, no gene assigned. PMID 17498391.
- ATP [cytosol] + H2O [cytosol] + Midazolam [cytosol] -> ADP [cytosol] + H+ [cytosol] + Pi [cytosol] + Midazolam [extracellular]. efflux of midazolam by P-gp from the enterocytes into lumen (EC 3.6.3.44), encoded by ABCB1. PMID 12751631.
- Midazolam [cytosol] -> Midazolam [endoplasmic reticulum]. MDZitr, no gene assigned. Closed in the default model.
- UDP-glucuronate + Midazolam -> UDP + Midazolam-glucuronide in the endoplasmic reticulum. MDZGLChr, no gene assigned. Closed in the default model.
- Midazolam-glucuronide [endoplasmic reticulum] -> Midazolam-glucuronide [cytosol]. MDZGLCitr, no gene assigned. Closed in the default model.
- ATP [cytosol] + H2O [cytosol] + pitavastatin [cytosol] -> ADP [cytosol] + H+ [cytosol] + Pi [cytosol] + pitavastatin [extracellular]. efflux of pitavastatin by BCRP from the enterocytes into lumen, encoded by ABCG2. Closed in the default model.
- HCO3- [cytosol] + pitavastatin [extracellular] -> HCO3- [extracellular] + pitavastatin [cytosol]. uptake of pitavastatin by enterocytes, encoded by SLCO1A2 or SLCO2B1. Closed in the default model.
- pitavastatin [cytosol] -> pitavastatin [extracellular]. efflux of pitavastatin from enterocytes into portal blood, no gene assigned. PMID 17721009, 17657716, 17086094. Closed in the default model.
- pitavastatin [cytosol] -> pitavastatin [endoplasmic reticulum]. PTVSTitr, no gene assigned. Closed in the default model.
- 2 UDP-glucuronate + pitavastatin -> 2 UDP + pitavastatin-glucuronide in the endoplasmic reticulum. glucuronidation of pitavastatin in hepatocytes (EC 2.4.1.17), encoded by UGT1A6 or UGT2B7 or UGT1A1 or UGT1A3 or UGT1A4. PMID 12519692, 15801541, 11950779. Closed in the default model.
- pitavastatin-glucuronide -> 2 glucuronate + pitavastatin-lactone in the endoplasmic reticulum. spontaneous conversion of glucuronide to lactone form of pitavastatin in hepatocytes, no gene assigned. PMID 12519692, 15801541, 11950779. Closed in the default model.
- 2 H2O + pitavastatin-lactone -> 2 H+ + pitavastatin in the endoplasmic reticulum. hydrolysis of latone to free acid form of pitavastatin in hepatocytes (EC 3.1.1.2), encoded by PON3. PMID 12519692, 15801541, 11950779. Closed in the default model.
- H+ + NADPH + 2 O2 + pitavastatin -> H2O2 + NADP+ + pitavastatin-M13 in the endoplasmic reticulum. oxidation of pitavastatin to pitavastatin-M13 in hepatocytes (EC 1.14.13.-, 1.14.14.1), encoded by CYP2C9 or CYP2C8. PMID 12519692, 10077432. Closed in the default model.
- pitavastatin-M13 [endoplasmic reticulum] -> pitavastatin-M13 [cytosol]. PTVSTM13itr, no gene assigned. Closed in the default model.
- pitavastatin-M13 [cytosol] -> pitavastatin-M13 [extracellular]. PTVSTM13te, no gene assigned. Closed in the default model.
- O2 + pitavastatin -> 2 H2O + pitavastatin-M3 in the endoplasmic reticulum. oxidation of pitavastatin to pitavastatin-M3 in hepatocytes (EC 1.14.13.-), encoded by CYP3A4. PMID 12519692, 10077432. Closed in the default model.
- pitavastatin-lactone [endoplasmic reticulum] -> pitavastatin-lactone [cytosol]. PTVSTLACitr, no gene assigned. Closed in the default model.
- pitavastatin-lactone [cytosol] -> pitavastatin-lactone [extracellular]. exit of pravastatin-lactone into hepatic vein, no gene assigned. PMID 12519692, 22356292. Closed in the default model.
- ATP [cytosol] + H2O [cytosol] + pravastatin [cytosol] -> ADP [cytosol] + H+ [cytosol] + Pi [cytosol] + pravastatin [extracellular]. pravastatin efflux into lumen for excretion into feces, encoded by ABCC2 or ABCG2. PMID 17177112. Closed in the default model.
- H+ [extracellular] + pravastatin [extracellular] -> H+ [cytosol] + pravastatin [cytosol]. uptake of pravastatin by enterocytes via proton coupled mechanism, no gene assigned. PMID 11192473, 1680649, 11192473. Closed in the default model.
- pravastatin [cytosol] <-> pravastatin [extracellular]. pravastatin exit into portal blood, no gene assigned. PMID 11192473.
- HCO3- [cytosol] + pravastatin [extracellular] -> HCO3- [extracellular] + pravastatin [cytosol]. uptake of pravastatin by enterocytes, encoded by SLCO2B1. PMID 12724351. Closed in the default model.
- pravastatin [cytosol] <-> pravastatin [endoplasmic reticulum]. PVSitr, no gene assigned.
- UDP-glucuronate + pravastatin -> H+ + UDP + pravastatin glucuronide in the endoplasmic reticulum. glucuronidation of pravastatin in hepatocytes, no gene assigned. PMID 1680649, 11950779. Closed in the default model.
- pravastatin glucuronide [endoplasmic reticulum] -> pravastatin glucuronide [cytosol]. PVSGLUCitr, no gene assigned. Closed in the default model.
- ATP [cytosol] + H2O [cytosol] + pravastatin glucuronide [cytosol] -> ADP [cytosol] + H+ [cytosol] + Pi [cytosol] + pravastatin glucuronide [extracellular]. efflux of pravastatin glucuronide into bile, encoded by ABCC2 or ABCB11 or ABCG2. PMID 16714062, 17177112. Closed in the default model.
- pravastatin glucuronide [cytosol] -> pravastatin glucuronide [extracellular]. exit of pravastatin glucuronide into hepatic vein, no gene assigned. PMID 1680649, 11192473, 9804052, 16714062, 18563955. Closed in the default model.
- 2 H+ + 2 NADPH + 2 O2 + pravastatin -> H2O2 + 2 NADP+ + triol metabolite of pravastatin in the endoplasmic reticulum. formation of triol metabolite of pravastatin in hepatocytes (EC 1.14.13.-), encoded by CYP3A4. PMID 9929499, 1680649, 9804052, 11192474. Closed in the default model.
- triol metabolite of pravastatin [endoplasmic reticulum] -> triol metabolite of pravastatin [cytosol]. TRIPVSitr, no gene assigned. Closed in the default model.
- ATP [cytosol] + H2O [cytosol] + triol metabolite of pravastatin [cytosol] -> ADP [cytosol] + H+ [cytosol] + Pi [cytosol] + triol metabolite of pravastatin [extracellular]. efflux of triol metabolite of pravastatin into bile, encoded by ABCC2 or ABCB11 or ABCG2. PMID 16714062, 17177112. Closed in the default model.
- triol metabolite of pravastatin [cytosol] -> triol metabolite of pravastatin [extracellular]. exit of triol metabolite of pravastatin into hepatic vein, no gene assigned. PMID 1680649, 11192473, 9804052, 16714062, 18563955. Closed in the default model.
- ATP [cytosol] + H2O [cytosol] + simvastatin dihydroxy acid form [cytosol] -> ADP [cytosol] + H+ [cytosol] + Pi [cytosol] + simvastatin dihydroxy acid form [extracellular]. efflux of simvastatin dihydroxy acid form into bile, encoded by ABCB1.
- simvastatin dihydroxy acid form [cytosol] <-> simvastatin dihydroxy acid form [extracellular]. efflux of simvastatin dihydroxy acid form into hepatic vein, no gene assigned. PMID 1971563.
- H2O + simvastatin-acyl-glucuronide -> glucuronate + H+ + simvastatin dihydroxy acid form in the endoplasmic reticulum. beta-glucuronidation of simvastatin-acyl-glucuronide to simvastatin dihydroxy acid form (EC 3.2.1.31), encoded by GUSB. PMID 11950779. Closed in the default model.
- UDP-glucuronate + simvastatin dihydroxy acid form -> UDP + simvastatin-acyl-glucuronide in the endoplasmic reticulum. glucuronidation of the open acid form of simvastatin (EC 2.4.1.17), encoded by UGT1A1 or UGT1A3. PMID 11950779. Closed in the default model.
- simvastatin-acyl-glucuronide -> glucuronate + simvastatin lactone form in the endoplasmic reticulum. spontaneous conversion of glucuronide to lactone form of simvastatin, no gene assigned. PMID 11950779. Closed in the default model.
- ATP [cytosol] + H2O [cytosol] + simvastatin lactone form [cytosol] -> ADP [cytosol] + H+ [cytosol] + Pi [cytosol] + simvastatin lactone form [extracellular]. efflux of simvastatin by P-gp from the enterocytes into lumen (EC 3.6.3.44), encoded by ABCB1. PMID 15616150.
- simvastatin lactone form [extracellular] <-> simvastatin lactone form [cytosol]. uptake of simvastatin by enterocytes, no gene assigned. PMID 16714062.
- H2O + simvastatin lactone form -> H+ + simvastatin dihydroxy acid form in the cytosol. conversion of simvastatin pro-drug to active form (EC 3.1.1.2), encoded by PON3. PMID 1976071, 9321523, 1971563, 11950779. Closed in the default model.
- ATP + simvastatin dihydroxy acid form -> AMP + PPi + simvastatin lactone form in the cytosol. conversion of open acid form to lactone form of simvastatin, no gene assigned. PMID 11950779. Closed in the default model.
- simvastatin lactone form [cytosol] -> simvastatin lactone form [endoplasmic reticulum]. SMVitr, no gene assigned. Closed in the default model.
- simvastatin dihydroxy acid form [cytosol] -> simvastatin dihydroxy acid form [endoplasmic reticulum]. SMVACIDitr, no gene assigned. Closed in the default model.
- HCO3- [cytosol] + simvastatin lactone form [extracellular] -> HCO3- [extracellular] + simvastatin lactone form [cytosol]. uptake of simvastatin by hepatocytes, encoded by SLCO1B1. PMID 21245207, 19785645, 21942630. Closed in the default model.
- Tacrolimus [extracellular] <-> Tacrolimus [cytosol]. uptake of tacrolimus by enterocytes, no gene assigned. PMID 12676880.
- ATP [cytosol] + H2O [cytosol] + Tacrolimus [cytosol] -> ADP [cytosol] + H+ [cytosol] + Pi [cytosol] + Tacrolimus [extracellular]. efflux of tacrolimus into intestinal lumen by P-gp, encoded by ABCB1.
- Tacrolimus [cytosol] -> Tacrolimus [endoplasmic reticulum]. TACRitr, no gene assigned. Closed in the default model.